Biosynthesis of secondary metabolites - Rhodospirillum centenum (part 2 of 3)
KEGG pathway rce01110
Organism: Rhodospirillum centenum (Prokaryotes > Bacteria > Alphaproteobacteria > Rhodospirillum)
Derived from the reference map by orthology, which does not show that the pathway is active here.

## Ubiquinone biosynthesis, prokaryotes, chorismate (+ polyprenyl-PP) => ubiquinol (module M00117, partly present)
8) 5-Methoxy-2-methyl-3-(all-trans-polyprenyl)benzene-1,4-diol <=> 3-Demethylubiquinol. 5-Methoxy-2-methyl-3-(all-trans-polyprenyl)benzene-1,4-diol + Reduced acceptor + Oxygen <=> 3-Demethylubiquinol + Acceptor + H2O (R12067, EC 1.14.99.60). Catalysed by 3-demethoxyubiquinol 3-hydroxylase: RC1_2970, RC1_4119.
9) 3-Demethylubiquinol <=> Ubiquinol. S-Adenosyl-L-methionine + 3-Demethylubiquinol <=> S-Adenosyl-L-homocysteine + Ubiquinol (R12657, EC 2.1.1.64). Catalysed by 2-polyprenyl-6-hydroxyphenyl methylase / 3-demethylubiquinone-9 3-methyltransferase: ubiG.

## Ubiquinone biosynthesis, O2-independent, prokaryotes, chorismate (+ polyprenyl-PP) => ubiquinol (module M00989, partly present)
1) Chorismate <=> 4-Hydroxybenzoate. Reaction R01302. No gene is listed for this step.
2) 4-Hydroxybenzoate + all-trans-Polyprenyl diphosphate <=> 4-Hydroxy-3-polyprenylbenzoate. Reaction R05000 (ubiA), as in step 2 of module M00117.
3) 4-Hydroxy-3-polyprenylbenzoate <=> 2-Polyprenylphenol. Reaction R04985 (ubiD, ubiX), as in step 3 of module M00117.
4) 2-Polyprenylphenol <=> 2-Polyprenyl-6-hydroxyphenol. 2-Polyprenylphenol + Prephenate + Acceptor <=> 2-Polyprenyl-6-hydroxyphenol + Phenylpyruvate + CO2 + Reduced acceptor (R13439, EC 1.97.1.15). Catalysed by 2-(all-trans-polyprenyl)phenol 6-hydroxylase (prephenate) UbiU: RC1_0935; 2-(all-trans-polyprenyl)phenol 6-hydroxylase (prephenate) UbiV: RC1_0934.
5) 2-Polyprenyl-6-hydroxyphenol <=> 2-Polyprenyl-6-methoxyphenol. Reaction R08769 (ubiG), as in step 5 of module M00117.
6) 2-Polyprenyl-6-methoxyphenol <=> 2-Methoxy-6-all-trans-polyprenyl-1,4-benzoquinol. 2-Polyprenyl-6-methoxyphenol + Prephenate + Acceptor <=> 2-Methoxy-6-all-trans-polyprenyl-1,4-benzoquinol + Phenylpyruvate + CO2 + Reduced acceptor (R13440, EC 1.97.1.15). Catalysed by 2-(all-trans-polyprenyl)phenol 6-hydroxylase (prephenate) UbiU: RC1_0935; 2-(all-trans-polyprenyl)phenol 6-hydroxylase (prephenate) UbiV: RC1_0934.
7) 2-Methoxy-6-all-trans-polyprenyl-1,4-benzoquinol <=> 5-Methoxy-2-methyl-3-(all-trans-polyprenyl)benzene-1,4-diol. Reaction R09737 (ubiE), as in step 7 of module M00117.
8) 5-Methoxy-2-methyl-3-(all-trans-polyprenyl)benzene-1,4-diol <=> 3-Demethylubiquinol. 5-Methoxy-2-methyl-3-(all-trans-polyprenyl)benzene-1,4-diol + Prephenate + Acceptor <=> 3-Demethylubiquinol + Phenylpyruvate + CO2 + Reduced acceptor (R13441, EC 1.97.1.15). Catalysed by 2-(all-trans-polyprenyl)phenol 6-hydroxylase (prephenate) UbiU: RC1_0935; 2-(all-trans-polyprenyl)phenol 6-hydroxylase (prephenate) UbiV: RC1_0934.
9) 3-Demethylubiquinol <=> Ubiquinol. Reaction R12657 (ubiG), as in step 9 of module M00117.

## Siroheme biosynthesis, glutamyl-tRNA => siroheme (module M00846, partly present)
1) L-Glutamyl-tRNA(Glu) <=> (S)-4-Amino-5-oxopentanoate. Reaction R04109. No gene is listed for this step.
2) (S)-4-Amino-5-oxopentanoate <=> 5-Aminolevulinate. Reaction R02272. No gene is listed for this step.
3) 5-Aminolevulinate <=> Porphobilinogen. Reaction R00036 (hemB), as in step 4 of module M00121.
4) Porphobilinogen <=> Hydroxymethylbilane. Reaction R00084 (hemC), as in step 5 of module M00121.
5) Hydroxymethylbilane <=> Uroporphyrinogen III. Reaction R03165 (hemD), as in step 6 of module M00121.
6) Uroporphyrinogen III <=> Precorrin 2. 2 S-Adenosyl-L-methionine + Uroporphyrinogen III <=> 2 S-Adenosyl-L-homocysteine + Precorrin 2 (R03194, EC 2.1.1.107). Catalysed by uroporphyrin-III C-methyltransferase / precorrin-2 dehydrogenase / sirohydrochlorin ferrochelatase: cysG (RC1_2177).
7) Precorrin 2 <=> Sirohydrochlorin. Precorrin 2 + NAD+ <=> Sirohydrochlorin + NADH + H+ (R03947, EC 1.3.1.76). Catalysed by uroporphyrin-III C-methyltransferase / precorrin-2 dehydrogenase / sirohydrochlorin ferrochelatase: cysG.
8) Sirohydrochlorin <=> Siroheme. Siroheme + 2 H+ <=> Fe2+ + Sirohydrochlorin (R02864, EC 4.99.1.4). Catalysed by uroporphyrin-III C-methyltransferase / precorrin-2 dehydrogenase / sirohydrochlorin ferrochelatase: cysG.

## Trehalose biosynthesis, D-glucose-1P => trehalose (module M00565, partly present)
1) D-Glucose 1-phosphate <=> ADP-glucose. ATP + D-Glucose 1-phosphate <=> Diphosphate + ADP-glucose (R00948, EC 2.7.7.27). Catalysed by glucose-1-phosphate adenylyltransferase: glgC (RC1_2745).
2) ADP-glucose <=> Amylose. ADP-glucose + Amylose <=> ADP + Amylose (R02421, EC 2.4.1.21). Catalysed by starch synthase: glgA (RC1_2746).
3) Amylose <=> Starch (R02110, EC 2.4.1.18). Catalysed by 1,4-alpha-glucan branching enzyme: glgB (RC1_0515), glgB (RC1_1747).
4) Starch <=> Maltodextrin. Starch + n H2O <=> (n+1) Maltodextrin (R11261, EC 3.2.1.68). Catalysed by isoamylase: glgX (RC1_0230), glgX (RC1_2270).
5) Maltodextrin <=> 1-alpha-D-[(1->4)-alpha-D-Glucosyl](n-1)-alpha-D-glucopyranoside (R01824, EC 5.4.99.15). Catalysed by (1->4)-alpha-D-glucan 1-alpha-D-glucosylmutase: treY (RC1_2268).
6) 1-alpha-D-[(1->4)-alpha-D-Glucosyl](n-1)-alpha-D-glucopyranoside <=> alpha,alpha-Trehalose. Reaction R11256. No gene is listed for this step.

## Spirilloxanthin biosynthesis, bacteria, lycopene => spirilloxanthin (module M01039, partly present)
1) Lycopene <=> 1-Hydroxy-1,2-dihydrolycopene. Reaction R07519. No gene is listed for this step.
2) 1-Hydroxy-1,2-dihydrolycopene <=> 3,4-Dehydrorhodopin. 1-Hydroxy-1,2-dihydrolycopene + Acceptor <=> 3,4-Dehydrorhodopin + Reduced acceptor (R07520, EC 1.3.99.27). Catalysed by 1-hydroxycarotenoid 3,4-desaturase: crtD (RC1_2090).
3) 3,4-Dehydrorhodopin <=> Anhydrorhodovibrin. 3,4-Dehydrorhodopin + S-Adenosyl-L-methionine <=> Anhydrorhodovibrin + S-Adenosyl-L-homocysteine (R07521, EC 2.1.1.210). Catalysed by demethylspheroidene O-methyltransferase: crtF (RC1_2092).
4) Anhydrorhodovibrin <=> Rhodovibrin. Reaction R07522. No gene is listed for this step.
5) Rhodovibrin <=> Hydroxyspirilloxanthin (R07523, EC 1.3.99.27). Catalysed by 1-hydroxycarotenoid 3,4-desaturase: crtD.
6) Hydroxyspirilloxanthin <=> Spirilloxanthin. Hydroxyspirilloxanthin + S-Adenosyl-L-methionine <=> Spirilloxanthin + S-Adenosyl-L-homocysteine (R07524, EC 2.1.1.210). Catalysed by demethylspheroidene O-methyltransferase: crtF.

## Tyrosine biosynthesis, chorismate => arogenate => tyrosine (module M00040, partly present)
1) Chorismate <=> Prephenate (R01715, EC 5.4.99.5). Catalysed by chorismate mutase / prephenate dehydratase: RC1_4084.
2) Prephenate <=> L-Arogenate. Reaction R01731. No gene is listed for this step.
3) L-Arogenate <=> L-Tyrosine. L-Arogenate + NAD+ <=> L-Tyrosine + CO2 + NADH + H+ (R00732, EC 1.3.1.43). Catalysed by cyclohexadieny/prephenate dehydrogenase: tyrA (RC1_4086).

## Further reactions
3-Oxo-OPC8-CoA <=> OPC6-CoA. OPC6-CoA + Acetyl-CoA <=> CoA + 3-Oxo-OPC8-CoA (R07891, EC 2.3.1.16). Catalysed by acetyl-CoA acyltransferase: fadA (RC1_1948).
3-Oxo-OPC6-CoA <=> OPC4-CoA. OPC4-CoA + Acetyl-CoA <=> CoA + 3-Oxo-OPC6-CoA (R07895, EC 2.3.1.16). Catalysed by acetyl-CoA acyltransferase: fadA.
3-Oxo-OPC4-CoA <=> (+)-7-Isojasmonic acid CoA. (+)-7-Isojasmonic acid CoA + Acetyl-CoA <=> CoA + 3-Oxo-OPC4-CoA (R07899, EC 2.3.1.16). Catalysed by acetyl-CoA acyltransferase: fadA.
Acetyl-CoA <=> Acetoacetyl-CoA. 2 Acetyl-CoA <=> CoA + Acetoacetyl-CoA (R00238, EC 2.3.1.16, 2.3.1.9). Catalysed by acetyl-CoA C-acetyltransferase: RC1_0397, fadA (RC1_1744), RC1_3948; acetyl-CoA acyltransferase: fadA.
trans-Anhydromevalonate 5-phosphate <=> Isopentenyl phosphate. trans-Anhydromevalonate 5-phosphate <=> Isopentenyl phosphate + CO2 (R12895, EC 4.1.1.126). Catalysed by flavin prenyltransferase: ubiX.
D-Ribulose 1,5-bisphosphate <=> 2-Phosphoglycolate + 3-Phospho-D-glycerate. D-Ribulose 1,5-bisphosphate + Oxygen <=> 3-Phospho-D-glycerate + 2-Phosphoglycolate (R03140, EC 4.1.1.39). Catalysed by ribulose-bisphosphate carboxylase large chain: cbbL2 (RC1_0239), cbbL1 (RC1_4061); ribulose-bisphosphate carboxylase small chain: ccbS2 (RC1_0240), cbbS1 (RC1_4062).
2-Phosphoglycolate <=> Glycolate. 2-Phosphoglycolate + H2O <=> Glycolate + Orthophosphate (R01334, EC 3.1.3.18). Catalysed by phosphoglycolate phosphatase: RC1_0134, RC1_0420, cbbZC (RC1_1595), RC1_3499, cbbZ (RC1_4069).
Glycolate + Oxygen <=> Glyoxylate + Hydrogen peroxide (R00475, EC 1.1.3.15). Catalysed by glycolate dehydrogenase FAD-linked subunit: glcD (RC1_2152); glycolate dehydrogenase FAD-binding subunit: glcE (RC1_2151); glycolate dehydrogenase iron-sulfur subunit: glcF (RC1_2148).
Hydrogen peroxide <=> Oxygen. 2 Hydrogen peroxide <=> Oxygen + 2 H2O (R00009, EC 1.11.1.6). Catalysed by catalase: kat (RC1_2172), katA (RC1_3548).
Glycine <=> L-Serine. 5,10-Methylenetetrahydrofolate + Glycine + H2O <=> Tetrahydrofolate + L-Serine (R00945, EC 2.1.2.1). Catalysed by glycine hydroxymethyltransferase: glyA (RC1_1342).
Hydroxypyruvate <=> D-Glycerate. D-Glycerate + NAD+ <=> Hydroxypyruvate + NADH + H+ (R01388, EC 1.1.1.26, 1.1.1.81). Catalysed by glyoxylate reductase: gyaR (RC1_3133); glyoxylate/hydroxypyruvate reductase: RC1_3398.
Hydroxypyruvate <=> D-Glycerate. D-Glycerate + NADP+ <=> Hydroxypyruvate + NADPH + H+ (R01392, EC 1.1.1.79, 1.1.1.81). Catalysed by glyoxylate/hydroxypyruvate reductase: RC1_3398.
Glycine <=> Ammonia. Glycine + Tetrahydrofolate + NAD+ <=> 5,10-Methylenetetrahydrofolate + Ammonia + CO2 + NADH + H+ (R01221, EC 1.4.1.27). Catalysed by glycine cleavage system P protein (glycine dehydrogenase) subunit 1: gcvPA (RC1_3658); glycine cleavage system P protein (glycine dehydrogenase) subunit 2: gcvPB (RC1_3659); dihydrolipoyl dehydrogenase: pdhD (RC1_0122), lpdA (RC1_2259); glycine cleavage system T protein (aminomethyltransferase): gcvT (RC1_3656); glycine cleavage system H protein: gcvH (RC1_3657).
Demethylmenaquinol <=> Menaquinol. Demethylmenaquinol + S-Adenosyl-L-methionine <=> Menaquinol + S-Adenosyl-L-homocysteine (R09736, EC 2.1.1.163). Catalysed by demethylmenaquinone methyltransferase / 2-methoxy-6-polyprenyl-1,4-benzoquinol methylase: ubiE.
D-Fructose 6-phosphate <=> D-Mannose 6-phosphate. D-Mannose 6-phosphate <=> D-Fructose 6-phosphate (R00772, EC 5.3.1.8). Catalysed by mannose-1-phosphate guanylyltransferase / mannose-6-phosphate isomerase: manC (RC1_0172).
D-Mannose 6-phosphate <=> D-Mannose 1-phosphate (R01818, EC 5.4.2.8). Catalysed by phosphomannomutase: algC (RC1_1697).
D-Mannose 1-phosphate <=> GDP-mannose. GTP + D-Mannose 1-phosphate <=> Diphosphate + GDP-mannose (R00885, EC 2.7.7.13). Catalysed by mannose-1-phosphate guanylyltransferase / mannose-6-phosphate isomerase: manC.
Glycine <=> 5-Aminolevulinate. Succinyl-CoA + Glycine <=> 5-Aminolevulinate + CoA + CO2 (R00830, EC 2.3.1.37). Catalysed by 5-aminolevulinate synthase: hemA (RC1_0996), hemA (RC1_2103).
Anthraniloyl-CoA <=> 2-Methylquinolin-4-ol. Anthraniloyl-CoA + 2 Malonyl-CoA <=> 2-Methylquinolin-4-ol + 3 CO2 + 3 CoA (R12049, EC 2.3.1.-). Catalysed by acyl carrier protein: RC1_0747, acpP (RC1_1570).
Indoleglycerol phosphate <=> Indole. Indoleglycerol phosphate <=> Indole + D-Glyceraldehyde 3-phosphate (R02340, EC 4.2.1.20). Catalysed by tryptophan synthase alpha chain: trpA; tryptophan synthase beta chain: trpB.
L-Methionine <=> S-Adenosyl-L-methionine. Orthophosphate + Diphosphate + S-Adenosyl-L-methionine <=> ATP + L-Methionine + H2O (R00177, EC 2.5.1.6). Catalysed by S-adenosylmethionine synthetase: metK (RC1_2972).
1'-Hydroxy-1',2'-dihydro-beta,psi-caroten-4'-one <=> Thiothece-474. 1'-Hydroxy-1',2'-dihydro-beta,psi-caroten-4'-one + S-Adenosyl-L-methionine <=> Thiothece-474 + S-Adenosyl-L-homocysteine (R12753, EC 2.1.1.210). Catalysed by demethylspheroidene O-methyltransferase: crtF.
Prephenate <=> Phenylpyruvate. Prephenate <=> Phenylpyruvate + H2O + CO2 (R01373, EC 4.2.1.51). Catalysed by prephenate dehydratase: RC1_3406; chorismate mutase / prephenate dehydratase: RC1_4084.
Phenylpyruvate <=> L-Phenylalanine. L-Phenylalanine + 2-Oxoglutarate <=> Phenylpyruvate + L-Glutamate (R00694, EC 2.6.1.1, 2.6.1.9). Catalysed by aspartate aminotransferase: aatA (RC1_1880); histidinol-phosphate aminotransferase: hisC.
L-Arogenate <=> L-Phenylalanine. L-Arogenate <=> L-Phenylalanine + H2O + CO2 (R00691, EC 4.2.1.51). Catalysed by prephenate dehydratase: RC1_3406; chorismate mutase / prephenate dehydratase: RC1_4084.
L-Glutamate + L-Cysteine => gamma-L-Glutamyl-L-cysteine. ATP + L-Glutamate + L-Cysteine <=> ADP + Orthophosphate + gamma-L-Glutamyl-L-cysteine (R00894, EC 6.3.2.2). Catalysed by glutamate---cysteine ligase: gshA (RC1_3628).
L-Histidine => Hercynine. L-Histidine + 3 S-Adenosyl-L-methionine + H+ <=> Hercynine + 3 S-Adenosyl-L-homocysteine (R01169, EC 2.1.1.44). Catalysed by L-histidine Nalpha-methyltransferase: RC1_0903.
trans,trans-Farnesyl diphosphate <=> di-trans,poly-cis-Undecaprenyl diphosphate. trans,trans-Farnesyl diphosphate + 8 Isopentenyl diphosphate <=> di-trans,poly-cis-Undecaprenyl diphosphate + 8 Diphosphate (R06447, EC 2.5.1.31). Catalysed by undecaprenyl diphosphate synthase: uppS (RC1_1204).
trans,trans-Farnesyl diphosphate <=> all-trans-Octaprenyl diphosphate. trans,trans-Farnesyl diphosphate + 5 Isopentenyl diphosphate <=> all-trans-Octaprenyl diphosphate + 5 Diphosphate (R09248, EC 2.5.1.90). Catalysed by octaprenyl-diphosphate synthase: ispB (RC1_1676).
Acyl-carrier protein + Malonyl-CoA <=> Malonyl-[acyl-carrier protein]. Malonyl-CoA + Acyl-carrier protein <=> CoA + Malonyl-[acyl-carrier protein] (R01626, EC 2.3.1.39). Catalysed by [acyl-carrier-protein] S-malonyltransferase: fabD (RC1_1572).
Acetyl-CoA <=> Malonyl-CoA. ATP + Acetyl-CoA + HCO3- <=> ADP + Orthophosphate + Malonyl-CoA (R00742, EC 6.4.1.2). Catalysed by acetyl-CoA carboxylase, biotin carboxylase subunit: accC (RC1_0928); acetyl-CoA carboxylase carboxyl transferase subunit alpha: accA (RC1_2670); acetyl-CoA carboxylase carboxyl transferase subunit beta: accD (RC1_2833); acetyl-CoA carboxylase biotin carboxyl carrier protein: accB (RC1_0929).
Acetaldehyde <=> Acetate. Acetaldehyde + NAD+ + H2O <=> Acetate + NADH + H+ (R00710, EC 1.2.1.3). Catalysed by aldehyde dehydrogenase (NAD+): betB (RC1_1358).
Acetate <=> Acetyl-CoA. ATP + Acetate + CoA <=> AMP + Diphosphate + Acetyl-CoA (R00235, EC 6.2.1.1). Catalysed by acetyl-CoA synthetase: acsA (RC1_2336), RC1_3030.
Propanoyl-CoA + Acetyl-CoA <=> 2-Methylacetoacetyl-CoA. Propanoyl-CoA + Acetyl-CoA <=> CoA + 2-Methylacetoacetyl-CoA (R00927, EC 2.3.1.16). Catalysed by acetyl-CoA acyltransferase: fadA.
Malonyl-CoA <=> Dodecanoyl-[acyl-carrier protein]. Malonyl-CoA + Acetyl-CoA <=> Dodecanoyl-[acyl-carrier protein] (R11671). Catalysed by 3-oxoacyl-[acyl-carrier protein] reductase: fabG (RC1_1571); enoyl-[acyl-carrier protein] reductase I: fabI (RC1_0577), RC1_0650; [acyl-carrier-protein] S-malonyltransferase: fabD.
L-Aspartate <=> Oxaloacetate. L-Aspartate + 2-Oxoglutarate <=> Oxaloacetate + L-Glutamate (R00355, EC 2.6.1.1). Catalysed by aspartate aminotransferase: aatA.
Oxaloacetate <=> Phosphoenolpyruvate. ATP + Oxaloacetate <=> ADP + Phosphoenolpyruvate + CO2 (R00341, EC 4.1.1.49). Catalysed by phosphoenolpyruvate carboxykinase (ATP): pckA (RC1_2822).
Pyruvate <=> Phosphoenolpyruvate. ATP + Pyruvate + H2O <=> AMP + Phosphoenolpyruvate + Orthophosphate (R00199, EC 2.7.9.2). Catalysed by pyruvate, water dikinase: ppsA (RC1_3562).
Pyruvate <=> Phosphoenolpyruvate. ATP + Pyruvate <=> ADP + Phosphoenolpyruvate (R00200, EC 2.7.1.40). Catalysed by pyruvate kinase: pyk (RC1_2135), RC1_2401.
Pyruvate <=> Acetyl-CoA. Pyruvate + CoA + NAD+ <=> Acetyl-CoA + CO2 + NADH + H+ (R00209, EC 1.2.1.104). Catalysed by pyruvate dehydrogenase E1 component subunit alpha: pdhA (RC1_0119); pyruvate dehydrogenase E1 component subunit beta: pdhB (RC1_0120); pyruvate dehydrogenase E1 component: RC1_1251; dihydrolipoyl dehydrogenase: pdhD, lpdA; pyruvate dehydrogenase E2 component (dihydrolipoyllysine-residue acetyltransferase): pdhC (RC1_0121).
4-Coumarate <=> 4-Hydroxystyrene. 4-Coumarate <=> 4-Hydroxystyrene + CO2 (R02952, EC 4.1.1.102). Catalysed by flavin prenyltransferase: ubiX.
Dopamine <=> 3,4-Dihydroxyphenylacetaldehyde. Dopamine + H2O + Oxygen <=> 3,4-Dihydroxyphenylacetaldehyde + Ammonia + Hydrogen peroxide (R04300, EC 1.4.3.4). Catalysed by monoamine oxidase: RC1_3921.
L-Tyrosine <=> 3-(4-Hydroxyphenyl)pyruvate. L-Tyrosine + 2-Oxoglutarate <=> 3-(4-Hydroxyphenyl)pyruvate + L-Glutamate (R00734, EC 2.6.1.1, 2.6.1.9). Catalysed by aspartate aminotransferase: aatA; histidinol-phosphate aminotransferase: hisC.
Geranylgeranyl diphosphate <=> Phytyl diphosphate. Geranylgeranyl diphosphate + 3 H+ + 3 NADPH <=> Phytyl diphosphate + 3 NADP+ (R02063, EC 1.3.1.83). Catalysed by geranylgeranyl diphosphate/geranylgeranyl-bacteriochlorophyllide a reductase: bchP (RC1_2080).
Chloroxanthin <=> 3,4-Dihydrospheroidene. Chloroxanthin + S-Adenosyl-L-methionine <=> 3,4-Dihydrospheroidene + S-Adenosyl-L-homocysteine (R07533, EC 2.1.1.210). Catalysed by demethylspheroidene O-methyltransferase: crtF.
Chloroxanthin <=> Demethylspheroidene (R07534, EC 1.3.99.27). Catalysed by 1-hydroxycarotenoid 3,4-desaturase: crtD.
Demethylspheroidene <=> Spheroidene. Demethylspheroidene + S-Adenosyl-L-methionine <=> Spheroidene + S-Adenosyl-L-homocysteine (R07535, EC 2.1.1.210). Catalysed by demethylspheroidene O-methyltransferase: crtF.
Dimethylallyl diphosphate <=> tRNA containing 6-isopentenyladenosine. Dimethylallyl diphosphate + tRNA adenine <=> Diphosphate + tRNA containing 6-isopentenyladenosine (R01122, EC 2.5.1.75). Catalysed by tRNA dimethylallyltransferase: miaA (RC1_1977).
Dimethylallyl diphosphate <=> 1-Hydroxy-2-methyl-2-butenyl 4-diphosphate. Dimethylallyl diphosphate + 2 Oxidized ferredoxin + H2O <=> 1-Hydroxy-2-methyl-2-butenyl 4-diphosphate + 2 Reduced ferredoxin + 2 H+ (R08210, EC 1.17.7.4). Catalysed by 4-hydroxy-3-methylbut-2-en-1-yl diphosphate reductase: ispH.
Menaquinone <=> Menaquinol. Menaquinone + H+ + NADH <=> Menaquinol + NAD+ (R02964, EC 1.6.5.2). Catalysed by NAD(P)H dehydrogenase (quinone): wrbA (RC1_1936).
Phylloquinol <=> Phylloquinone. Phylloquinone + NADH + H+ <=> Phylloquinol + NAD+ (R03816, EC 1.6.5.2). Catalysed by NAD(P)H dehydrogenase (quinone): wrbA.
L-Valine <=> 3-Methyl-2-oxobutanoic acid. L-Valine + H2O + NAD+ <=> 3-Methyl-2-oxobutanoic acid + Ammonia + NADH + H+ (R01434, EC 1.4.1.9). Catalysed by leucine dehydrogenase: RC1_1776.
L-Isoleucine <=> (S)-3-Methyl-2-oxopentanoic acid. L-Isoleucine + NAD+ + H2O <=> (S)-3-Methyl-2-oxopentanoic acid + Ammonia + NADH + H+ (R02196, EC 1.4.1.9). Catalysed by leucine dehydrogenase: RC1_1776.
2-Oxoglutarate <=> Succinyl-CoA. 2-Oxoglutarate + CoA + NAD+ <=> Succinyl-CoA + CO2 + NADH + H+ (R08549, EC 1.2.1.105). Catalysed by 2-oxoglutarate dehydrogenase E1 component: sucA (RC1_2264); dihydrolipoyl dehydrogenase: pdhD, lpdA; 2-oxoglutarate dehydrogenase E2 component (dihydrolipoamide succinyltransferase): sucB (RC1_2263).
L-Glutamate <=> 2-Oxoglutarate. 2 L-Glutamate + NADP+ <=> L-Glutamine + 2-Oxoglutarate + NADPH + H+ (R00114, EC 1.4.1.13). Catalysed by glutamate synthase (NADPH) large chain: gltB (RC1_3193); glutamate synthase (NADPH) small chain: gltD (RC1_3195).
L-Glutamate <=> L-Glutamyl 5-phosphate. ATP + L-Glutamate <=> ADP + L-Glutamyl 5-phosphate (R00239, EC 2.7.2.11). Catalysed by glutamate 5-kinase: proB (RC1_0445).
L-Glutamate <=> N-Acetyl-L-glutamate. Acetyl-CoA + L-Glutamate <=> CoA + N-Acetyl-L-glutamate (R00259, EC 2.3.1.1). Catalysed by glutamate N-acetyltransferase / amino-acid N-acetyltransferase: argJ (RC1_2665).
N-Acetyl-L-glutamate <=> N-Acetyl-L-glutamate 5-phosphate. ATP + N-Acetyl-L-glutamate <=> ADP + N-Acetyl-L-glutamate 5-phosphate (R02649, EC 2.7.2.8). Catalysed by acetylglutamate kinase: argB (RC1_2288).
Uroporphyrinogen I <=> Coproporphyrinogen I. Uroporphyrinogen I <=> Coproporphyrinogen I + 4 CO2 (R04972, EC 4.1.1.37). Catalysed by uroporphyrinogen decarboxylase: hemE.
Protoporphyrin <=> Magnesium protoporphyrin. ATP + Protoporphyrin + Magnesium cation + H2O <=> ADP + Orthophosphate + Magnesium protoporphyrin + 2 H+ (R03877, EC 6.6.1.1). Catalysed by magnesium chelatase subunit H: bchH (RC1_2113); magnesium chelatase subunit D: bchD (RC1_2082); magnesium chelatase subunit I: bchI (RC1_2081).
Magnesium protoporphyrin <=> Magnesium protoporphyrin monomethyl ester. S-Adenosyl-L-methionine + Magnesium protoporphyrin <=> S-Adenosyl-L-homocysteine + Magnesium protoporphyrin monomethyl ester (R04237, EC 2.1.1.11). Catalysed by magnesium-protoporphyrin O-methyltransferase: bchM (RC1_2111).
Magnesium protoporphyrin monomethyl ester <=> 13(1)-Hydroxy-magnesium-protoporphyrin IX 13-monomethyl ester. Magnesium protoporphyrin monomethyl ester + NADPH + H+ + Oxygen <=> 13(1)-Hydroxy-magnesium-protoporphyrin IX 13-monomethyl ester + NADP+ + H2O (R06265, EC 1.14.13.81). Catalysed by magnesium-protoporphyrin IX monomethyl ester (oxidative) cyclase: acsF (RC1_2105).
13(1)-Hydroxy-magnesium-protoporphyrin IX 13-monomethyl ester <=> 13(1)-Oxo-magnesium-protoporphyrin IX 13-monomethyl ester. 13(1)-Hydroxy-magnesium-protoporphyrin IX 13-monomethyl ester + NADPH + H+ + Oxygen <=> 13(1)-Oxo-magnesium-protoporphyrin IX 13-monomethyl ester + NADP+ + 2 H2O (R06266, EC 1.14.13.81). Catalysed by magnesium-protoporphyrin IX monomethyl ester (oxidative) cyclase: acsF.
13(1)-Oxo-magnesium-protoporphyrin IX 13-monomethyl ester <=> Divinylprotochlorophyllide. 13(1)-Oxo-magnesium-protoporphyrin IX 13-monomethyl ester + NADPH + H+ + Oxygen <=> Divinylprotochlorophyllide + NADP+ + 2 H2O (R06267, EC 1.14.13.81). Catalysed by magnesium-protoporphyrin IX monomethyl ester (oxidative) cyclase: acsF.
13(1)-Oxo-magnesium-protoporphyrin IX 13-monomethyl ester <=> Divinylprotochlorophyllide. 13(1)-Oxo-magnesium-protoporphyrin IX 13-monomethyl ester + S-Adenosyl-L-methionine <=> Divinylprotochlorophyllide + 5'-Deoxyadenosine + L-Methionine (R06270, EC 1.21.98.3). Catalysed by anaerobic magnesium-protoporphyrin IX monomethyl ester cyclase: bchE (RC1_0283).
13(1)-Hydroxy-magnesium-protoporphyrin IX 13-monomethyl ester <=> 13(1)-Oxo-magnesium-protoporphyrin IX 13-monomethyl ester. 13(1)-Hydroxy-magnesium-protoporphyrin IX 13-monomethyl ester + S-Adenosyl-L-methionine <=> 13(1)-Oxo-magnesium-protoporphyrin IX 13-monomethyl ester + 5'-Deoxyadenosine + L-Methionine (R06269, EC 1.21.98.3). Catalysed by anaerobic magnesium-protoporphyrin IX monomethyl ester cyclase: bchE.
Magnesium protoporphyrin monomethyl ester <=> 13(1)-Hydroxy-magnesium-protoporphyrin IX 13-monomethyl ester. Magnesium protoporphyrin monomethyl ester + S-Adenosyl-L-methionine + H2O <=> 13(1)-Hydroxy-magnesium-protoporphyrin IX 13-monomethyl ester + 5'-Deoxyadenosine + L-Methionine (R06268, EC 1.21.98.3). Catalysed by anaerobic magnesium-protoporphyrin IX monomethyl ester cyclase: bchE.
Heme <=> Heme O. Heme + H2O + trans,trans-Farnesyl diphosphate <=> Heme O + Diphosphate (R07411, EC 2.5.1.141). Catalysed by heme o synthase: ctaB (RC1_3632).
Heme O <=> Heme A. Heme O + H2O + 2 Acceptor <=> Heme A + 2 Reduced acceptor (R07412, EC 1.17.99.9). Catalysed by heme a synthase: RC1_2704.
Heme <=> Biliverdin-IX-delta. Heme + 3 Reduced acceptor + 3 Oxygen <=> Biliverdin-IX-delta + CO + Fe2+ + 3 Acceptor + 3 H2O (R11816, EC 1.14.99.58). Catalysed by heme oxygenase (biliverdin-IX-beta and delta-forming): RC1_2824.
3-Phospho-D-glycerate <=> 3-Phospho-D-glyceroyl phosphate. ATP + 3-Phospho-D-glycerate <=> ADP + 3-Phospho-D-glyceroyl phosphate (R01512, EC 2.7.2.3). Catalysed by phosphoglycerate kinase: pgk (RC1_3381).
3-Phospho-D-glycerate <=> 3-Phosphonooxypyruvate. 3-Phospho-D-glycerate + NAD+ <=> 3-Phosphonooxypyruvate + NADH + H+ (R01513, EC 1.1.1.95). Catalysed by D-3-phosphoglycerate dehydrogenase / 2-oxoglutarate reductase: serA (RC1_1786).
L-Serine <=> Pyruvate. L-Serine <=> Pyruvate + Ammonia (R00220, EC 4.3.1.19). Catalysed by threonine dehydratase: RC1_0779, ilvA (RC1_3167).
L-Serine <=> O-Phospho-L-serine. O-Phospho-L-serine + H2O <=> L-Serine + Orthophosphate (R00582, EC 3.1.3.3). Catalysed by phosphoserine phosphatase: serB (RC1_1979).
O-Phospho-L-serine <=> 3-Phosphonooxypyruvate. O-Phospho-L-serine + 2-Oxoglutarate <=> 3-Phosphonooxypyruvate + L-Glutamate (R04173, EC 2.6.1.52). Catalysed by phosphoserine aminotransferase: serC (RC1_1788).
L-Serine <=> L-Cysteine. L-Serine + Hydrogen sulfide <=> L-Cysteine + H2O (R00891, EC 4.2.1.22). Catalysed by cystathionine beta-synthase: cbs (RC1_1987).
L-Serine <=> L-Cystathionine. L-Serine + L-Homocysteine <=> L-Cystathionine + H2O (R01290, EC 4.2.1.22). Catalysed by cystathionine beta-synthase: cbs.
L-Cystathionine <=> L-Cysteine. L-Cystathionine + H2O <=> L-Cysteine + Ammonia + 2-Oxobutanoate (R01001, EC 4.4.1.1). Catalysed by cystathionine gamma-lyase: RC1_1986.
L-Cystathionine <=> L-Homocysteine. L-Cystathionine + H2O <=> L-Homocysteine + Ammonia + Pyruvate (R01286, EC 4.4.1.13). Catalysed by cysteine-S-conjugate beta-lyase: metC (RC1_1147).
2-(2'-Methylthio)ethylmalic acid <=> 3-(2'-Methylthio)ethylmalic acid (R08620, EC 4.2.1.170). Catalysed by 3-isopropylmalate/(R)-2-methylmalate dehydratase large subunit: leuC.
2-Oxo-5-methylthiopentanoic acid <=> Homomethionine. 2-Oxo-5-methylthiopentanoic acid + L-Amino acid <=> Homomethionine + 2-Oxo acid (R08622, EC 2.6.1.-). Catalysed by branched-chain amino acid aminotransferase: ilvE.
D-Glycerate <=> 2-Phospho-D-glycerate. D-Glycerate + ATP <=> 2-Phospho-D-glycerate + ADP (R08572, EC 2.7.1.165). Catalysed by glycerate 2-kinase: ttuD (RC1_2136).
2-Phospho-D-glycerate <=> Phosphoenolpyruvate. 2-Phospho-D-glycerate <=> Phosphoenolpyruvate + H2O (R00658, EC 4.2.1.11). Catalysed by enolase 1/2/3: eno (RC1_0117).
2-Phospho-D-glycerate <=> 3-Phospho-D-glycerate (R01518, EC 5.4.2.11). Catalysed by 2,3-bisphosphoglycerate-dependent phosphoglycerate mutase: RC1_3965.
Ammonia <=> L-Glutamine. L-Glutamine + H2O <=> L-Glutamate + Ammonia (R00256, EC 3.5.1.2, 6.3.5.5). Catalysed by carbamoyl-phosphate synthase large subunit: carB; carbamoyl-phosphate synthase small subunit: carA; phosphoribosylformylglycinamidine synthase subunit PurQ / glutaminase: purQ (RC1_0989).
L-Proline <=> (S)-1-Pyrroline-5-carboxylate. L-Proline + NAD+ <=> (S)-1-Pyrroline-5-carboxylate + NADH + H+ (R01248, EC 1.5.1.2). Catalysed by pyrroline-5-carboxylate reductase: proC (RC1_1898).
L-Proline <=> (S)-1-Pyrroline-5-carboxylate. L-Proline + NADP+ <=> (S)-1-Pyrroline-5-carboxylate + NADPH + H+ (R01251, EC 1.5.1.2). Catalysed by pyrroline-5-carboxylate reductase: proC.
L-Proline <=> (S)-1-Pyrroline-5-carboxylate. L-Proline + Quinone <=> (S)-1-Pyrroline-5-carboxylate + Hydroquinone (R01253, EC 1.5.5.2). Catalysed by RHH-type transcriptional regulator, proline utilization regulon repressor / proline dehydrogenase / delta 1-pyrroline-5-carboxylate dehydrogenase: putA (RC1_1781).
ATP + Glycerol <=> ADP + sn-Glycerol 3-phosphate (R00847, EC 2.7.1.30). Catalysed by glycerol kinase: glpK (RC1_0267).
Links D-Glyceraldehyde and D-Glycerate. D-Glyceraldehyde + NAD+ + H2O <=> D-Glycerate + NADH + H+ (R01752, EC 1.2.1.3). Catalysed by aldehyde dehydrogenase (NAD+): betB.
CDP-diacylglycerol <=> Phosphatidylserine. CDP-diacylglycerol + L-Serine <=> CMP + Phosphatidylserine (R01800, EC 2.7.8.8). Catalysed by CDP-diacylglycerol---serine O-phosphatidyltransferase: pssA (RC1_1431).
Phosphatidylserine <=> Phosphatidylethanolamine. Phosphatidylserine <=> Phosphatidylethanolamine + CO2 (R02055, EC 4.1.1.65). Catalysed by phosphatidylserine decarboxylase: RC1_1432.
Phosphatidate <=> CDP-diacylglycerol. CTP + Phosphatidate <=> Diphosphate + CDP-diacylglycerol (R01799, EC 2.7.7.41). Catalysed by phosphatidate cytidylyltransferase: cdsA (RC1_1203).
CDP-diacylglycerol <=> Phosphatidylcholine. CDP-diacylglycerol + Choline <=> CMP + Phosphatidylcholine (R05794, EC 2.7.8.24). Catalysed by phosphatidylcholine synthase: pcs (RC1_1051).
Phosphatidate <=> 1-Acyl-sn-glycerol 3-phosphate. Phosphatidate + CoA <=> 1-Acyl-sn-glycerol 3-phosphate + Acyl-CoA (R02241, EC 2.3.1.51). Catalysed by 1-acyl-sn-glycerol-3-phosphate acyltransferase: RC1_4095.
Phosphatidylethanolamine <=> Phosphatidyl-N-methylethanolamine. S-Adenosyl-L-methionine + Phosphatidylethanolamine <=> S-Adenosyl-L-homocysteine + Phosphatidyl-N-methylethanolamine (R02056, EC 2.1.1.17). Catalysed by phosphatidylethanolamine/phosphatidyl-N-methylethanolamine N-methyltransferase: pmtA (RC1_1556).
